One subsystem of Path2Models BMID000000141487, a genome-scale metabolic model of Beutenbergia cavernae (strain ATCC BAA-8 / DSM 12333 / NBRC 16432): 26 reactions and 53 genes.
The model assigns no subsystems; reactions are grouped by the KEGG pathway of their KEGG reaction, so a group may be only a fragment of its pathway. Arrows are two-way because the pipeline did not curate directions.

- (6S)-5,6,7,8-tetrahydrofolate + N-formylmethionyl-tRNA(fMet) <-> 10-formyltetrahydrofolate(2-) + Met-tRNA(Met) in the intracellular. 10-Formyltetrahydrofolate:L-methionyl-tRNA N-formyltransferase (EC 2.1.2.9), encoded by Bcav_2048.
- H(+) + diphosphate(3-) + AMP + Met-tRNA(Met) <-> ATP + L-methionine zwitterion + tRNA(Met) in the intracellular. L-Methionine:tRNAMet ligase (AMP-forming) (EC 6.1.1.10), encoded by Bcav_0971 or MetaCyc_GI1Z_984_MONOMER.
- H(+) + ATP + L-cysteine zwitterion + tRNA(Cys) <-> diphosphate(3-) + AMP + L-cysteinyl-tRNA(Cys) in the intracellular. L-Cysteine:tRNA(Cys) ligase (AMP-forming) (EC 6.1.1.16), encoded by Bcav_0780 or MetaCyc_GI1Z_790_MONOMER or MetaCyc_GI1Z_2279_MONOMER.
- ATP + L-glutamate + tRNA(Glu) <-> diphosphate(3-) + AMP + L-glutamyl-tRNA(Glu) in the intracellular. L-glutamate:tRNA(Glu) ligase (AMP-forming) (EC 6.1.1.17, 6.1.1.24), encoded by Bcav_1565 or MetaCyc_GI1Z_1585_MONOMER.
- H2O + ATP + L-glutamine zwitterion + L-glutamyl-tRNA(Glu) <-> 2 H(+) + ADP + L-glutamate + Gln-tRNA(Gln) + phosphate in the intracellular. Glu-tRNA(Gln):L-glutamine amido-ligase(ADP-forming) (EC 6.3.5.7), encoded by Bcav_1383 or Bcav_1384 or Bcav_1385 or MetaCyc_GI1Z_1399_MONOMER or MetaCyc_GI1Z_1400_MONOMER or MetaCyc_GI1Z_1401_MONOMER.
- H(+) + diphosphate(3-) + AMP + Gln-tRNA(Gln) <-> ATP + L-glutamine zwitterion + tRNA(Gln) in the intracellular. L-Glutamine:tRNA(Gln) ligase (AMP-forming) (EC 6.1.1.18), no gene assigned.
- H2O + ATP + L-glutamine zwitterion + L-aspartyl-tRNA(Asn) <-> 2 H(+) + ADP + L-glutamate + Asn-tRNA(Asn) + phosphate in the intracellular. Asp-tRNA(Asn):L-glutamine amido-ligase (ADP-forming) (EC 6.3.5.6), encoded by Bcav_1383 or Bcav_1384 or Bcav_1385 or MetaCyc_GI1Z_1399_MONOMER or MetaCyc_GI1Z_1400_MONOMER or MetaCyc_GI1Z_1401_MONOMER.
- H(+) + diphosphate(3-) + AMP + Asn-tRNA(Asn) <-> L-asparagine zwitterion + ATP + tRNA(Asn) in the intracellular. L-Asparagine:tRNA(Asn) ligase (AMP-forming) (EC 6.1.1.22), no gene assigned.
- ATP + L-aspartate(1-) + tRNA(Asn) <-> diphosphate(3-) + AMP + L-aspartyl-tRNA(Asn) in the intracellular. L-Aspartate:tRNAAsp ligase (AMP-forming) (EC 6.1.1.-, 6.1.1.23), encoded by Bcav_4171 or MetaCyc_GI1Z_4224_MONOMER.
- ATP + L-aspartate(1-) + tRNA(Asp) <-> diphosphate(3-) + AMP + L-aspartyl-tRNA(Asn) in the intracellular. L-Aspartate:tRNA(Asp) ligase (AMP-forming) (EC 6.1.1.12, 6.1.1.23), encoded by Bcav_2007 or Bcav_4171 or MetaCyc_GI1Z_2037_MONOMER.
- H(+) + diphosphate(3-) + AMP + L-isoleucyl-tRNA(Ile) <-> L-isoleucine zwitterion + ATP + tRNA(Ile) in the intracellular. L-Isoleucine:tRNA(Ile) ligase (AMP-forming) (EC 6.1.1.5), encoded by Bcav_2568 or MetaCyc_GI1Z_2605_MONOMER.
- H(+) + diphosphate(3-) + AMP + L-histidyl-tRNA(His) <-> L-histidine zwitterion + ATP + tRNA(His) in the intracellular. L-Histidine:tRNA(His) ligase (AMP-forming) (EC 6.1.1.21), encoded by Bcav_2003 or MetaCyc_GI1Z_2033_MONOMER.
- H(+) + diphosphate(3-) + AMP + L-phenylalanyl-tRNA(Phe) <-> ATP + tRNA(Phe) + L-phenylalanine in the intracellular. L-Phenylalanine:tRNA(Ala) ligase (AMP-forming) (EC 6.1.1.20), encoded by Bcav_2377 or Bcav_2378 or MetaCyc_GI1Z_2415_MONOMER or MetaCyc_GI1Z_2414_MONOMER.
- 2 H(+) + diphosphate(3-) + AMP + Arg-tRNA(Arg) <-> ATP + L-argininium(1+) + tRNA(Arg) in the intracellular. L-Arginine:tRNA(Arg) ligase (AMP-forming) (EC 6.1.1.19), encoded by Bcav_0630 or MetaCyc_GI1Z_639_MONOMER.
- H(+) + diphosphate(3-) + AMP + glycyl-tRNA(Gly) <-> glycine + ATP + tRNA(Gly) in the intracellular. glycine:tRNA(Gly) ligase (AMP-forming) (EC 6.1.1.14), encoded by Bcav_1776 or MetaCyc_GI1Z_1799_MONOMER.
- H(+) + diphosphate(3-) + AMP + L-seryl-tRNA(Ser) <-> ATP + L-serine + tRNA(Ser) in the intracellular. L-Serine:tRNA(Ser) ligase (AMP-forming) (EC 6.1.1.11), encoded by Bcav_0379 or MetaCyc_GI1Z_382_MONOMER.
- H(+) + ATP + L-serine + tRNA(Sec) <-> diphosphate(3-) + AMP + L-seryl-tRNA(Sec) in the intracellular. L-serine:tRNASec ligase (AMP-forming) (EC 6.1.1.11), encoded by Bcav_0379 or MetaCyc_GI1Z_382_MONOMER.
- H(+) + diphosphate(3-) + AMP + L-valyl-tRNA(Val) <-> L-valine zwitterion + ATP + tRNA(Val) in the intracellular. L-Valine:tRNAVal ligase (AMP-forming) (EC 6.1.1.9), encoded by Bcav_2593 or MetaCyc_GI1Z_2630_MONOMER.
- H(+) + diphosphate(3-) + AMP + Ala-tRNA(Ala) <-> ATP + L-alanine zwitterion + tRNA(Ala) in the intracellular. L-Alanine:tRNA(Ala) ligase (AMP-forming) (EC 6.1.1.7), encoded by Bcav_2014 or MetaCyc_GI1Z_2044_MONOMER.
- H(+) + ATP + L-lysinium(1+) + MNXM95609 <-> diphosphate(3-) + AMP + L-lysyl-tRNA(Lys) in the intracellular. L-Lysine:tRNALys ligase (AMP-forming) (EC 6.1.1.6), encoded by Bcav_0720 or MetaCyc_GI1Z_730_MONOMER.
- H(+) + diphosphate(3-) + AMP + Leu-tRNA(Leu) <-> L-leucine zwitterion + ATP + tRNA(Leu) in the intracellular. L-Leucine:tRNA(Leu) ligase (AMP-forming) (EC 6.1.1.4), encoded by Bcav_1730 or Bcav_4090 or MetaCyc_GI1Z_1753_MONOMER or MetaCyc_GI1Z_4143_MONOMER.
- H(+) + diphosphate(3-) + AMP + L-threonyl-tRNA(Thr) <-> L-threonine zwitterion + ATP + tRNA(Thr) in the intracellular. L-Threonine:tRNA(Thr) ligase (AMP-forming) (EC 6.1.1.3), encoded by Bcav_1216 or Bcav_1979 or MetaCyc_GI1Z_2009_MONOMER.
- H(+) + diphosphate(3-) + AMP + L-tryptophyl-tRNA(Trp) <-> ATP + tRNA(Trp) + L-tryptophan zwitterion in the intracellular. L-Tryptophan -tRNA(Trp) ligase (AMP-forming) (EC 6.1.1.2), encoded by Bcav_1340 or Bcav_2957 or MetaCyc_GI1Z_1356_MONOMER or MetaCyc_GI1Z_3001_MONOMER.
- H(+) + diphosphate(3-) + AMP + L-tyrosyl-tRNA(Tyr) <-> ATP + L-tyrosine zwitterion + tRNA(Tyr) in the intracellular. L-Tyrosine:tRNA(Tyr) ligase (AMP-forming) (EC 6.1.1.1), encoded by Bcav_2362 or MetaCyc_GI1Z_2399_MONOMER.
- H(+) + diphosphate(3-) + AMP + L-prolyl-tRNA(Pro) <-> L-proline + ATP + tRNA(Pro) in the intracellular. L-proline:tRNA(Pro) ligase (AMP-forming) (EC 6.1.1.15), encoded by Bcav_2494 or MetaCyc_GI1Z_2531_MONOMER.
- H(+) + ATP + tRNA(Gln) + L-glutamate <-> diphosphate(3-) + AMP + L-glutamyl-tRNA(Glu) in the intracellular. L-Glutamate:tRNA(Gln) ligase (AMP-forming) (EC 6.1.1.24), encoded by MetaCyc_GI1Z_1585_MONOMER.

Genes: Bcav_2048, Bcav_1565, MetaCyc_GI1Z_1585_MONOMER, Bcav_2568, MetaCyc_GI1Z_2605_MONOMER, Bcav_2003, MetaCyc_GI1Z_2033_MONOMER, Bcav_2377, Bcav_2378, MetaCyc_GI1Z_2415_MONOMER, MetaCyc_GI1Z_2414_MONOMER, Bcav_0630, MetaCyc_GI1Z_639_MONOMER, Bcav_0780, MetaCyc_GI1Z_790_MONOMER, MetaCyc_GI1Z_2279_MONOMER, Bcav_1776, MetaCyc_GI1Z_1799_MONOMER, Bcav_2007, Bcav_4171, MetaCyc_GI1Z_2037_MONOMER, Bcav_0379, MetaCyc_GI1Z_382_MONOMER, Bcav_0971, MetaCyc_GI1Z_984_MONOMER, Bcav_2593, MetaCyc_GI1Z_2630_MONOMER, Bcav_2014, MetaCyc_GI1Z_2044_MONOMER, Bcav_0720, MetaCyc_GI1Z_730_MONOMER, Bcav_1730, Bcav_4090, MetaCyc_GI1Z_1753_MONOMER, MetaCyc_GI1Z_4143_MONOMER, Bcav_1216, Bcav_1979, MetaCyc_GI1Z_2009_MONOMER, Bcav_1340, Bcav_2957, MetaCyc_GI1Z_1356_MONOMER, MetaCyc_GI1Z_3001_MONOMER, Bcav_2362, MetaCyc_GI1Z_2399_MONOMER, Bcav_2494, MetaCyc_GI1Z_2531_MONOMER, Bcav_1383, Bcav_1384, Bcav_1385, MetaCyc_GI1Z_1399_MONOMER, MetaCyc_GI1Z_1400_MONOMER, MetaCyc_GI1Z_1401_MONOMER, MetaCyc_GI1Z_4224_MONOMER

Subsystem: Aminoacyl-tRNA biosynthesis